A KEGG organism pathway
Organism: Fusarium verticillioides (Eukaryotes > Fungi > Ascomycetes > Sordariomycetes) (part 1 of 2)
Projected from a reference pathway through KEGG orthologs, so not all of it need apply to this organism.

[Reaction sequence 1]
1. Glycine => 5-Aminolevulinate. Succinyl-CoA + Glycine <=> 5-Aminolevulinate + CoA + CO2 (R00830, EC 2.3.1.37). Catalysed by 5-aminolevulinate synthase: FVEG_05314.
2. 5-Aminolevulinate => Porphobilinogen. 2 5-Aminolevulinate <=> Porphobilinogen + 2 H2O (R00036, EC 4.2.1.24). Catalysed by porphobilinogen synthase: FVEG_02693.
3. Porphobilinogen => Hydroxymethylbilane. 4 Porphobilinogen + H2O <=> Hydroxymethylbilane + 4 Ammonia (R00084, EC 2.5.1.61). Catalysed by hydroxymethylbilane synthase: FVEG_06632.
4. Hydroxymethylbilane => Uroporphyrinogen III. Hydroxymethylbilane <=> Uroporphyrinogen III + H2O (R03165, EC 4.2.1.75). Catalysed by uroporphyrinogen-III synthase: FVEG_05065.
5. Uroporphyrinogen III => Coproporphyrinogen III. Uroporphyrinogen III <=> Coproporphyrinogen III + 4 CO2 (R03197, EC 4.1.1.37). Catalysed by uroporphyrinogen decarboxylase: FVEG_01496.
6. Coproporphyrinogen III => Protoporphyrinogen IX. Coproporphyrinogen III + Oxygen <=> Protoporphyrinogen IX + 2 CO2 + 2 H2O (R03220, EC 1.3.3.3). Catalysed by coproporphyrinogen III oxidase: FVEG_11400.
7. Protoporphyrinogen IX => Protoporphyrin. Protoporphyrinogen IX + 3 Oxygen <=> Protoporphyrin + 3 Hydrogen peroxide (R03222, EC 1.3.3.4). Catalysed by protoporphyrinogen/coproporphyrinogen III oxidase: FVEG_01412.
8. Protoporphyrin => Heme. Protoporphyrin + Fe2+ <=> Heme + 2 H+ (R00310, EC 4.98.1.1). Catalysed by protoporphyrin/coproporphyrin ferrochelatase: FVEG_04234.

[Reaction sequence 2]
1. L-Tryptophan => L-Formylkynurenine. L-Tryptophan + Oxygen <=> L-Formylkynurenine (R00678, EC 1.13.11.52). Catalysed by indoleamine 2,3-dioxygenase: FVEG_03512, FVEG_06565, FVEG_09278.
2. L-Formylkynurenine => L-Kynurenine. L-Formylkynurenine + H2O <=> Formate + L-Kynurenine (R01959, EC 3.5.1.9). Catalysed by kynurenine formamidase: FVEG_08030.
3. L-Kynurenine => 3-Hydroxy-L-kynurenine. L-Kynurenine + Oxygen + NADPH + H+ <=> 3-Hydroxy-L-kynurenine + NADP+ + H2O (R01960, EC 1.14.13.9). Catalysed by kynurenine 3-monooxygenase: FVEG_09471.
4. 3-Hydroxy-L-kynurenine => 3-Hydroxyanthranilate. 3-Hydroxy-L-kynurenine + H2O <=> 3-Hydroxyanthranilate + L-Alanine (R02668, EC 3.7.1.3). Catalysed by kynureninase: FVEG_03513, FVEG_10317.
5. 3-Hydroxyanthranilate => 2-Amino-3-carboxymuconate semialdehyde. 3-Hydroxyanthranilate + Oxygen <=> 2-Amino-3-carboxymuconate semialdehyde (R02665, EC 1.13.11.6). Catalysed by 3-hydroxyanthranilate 3,4-dioxygenase: FVEG_08118.
6. 2-Amino-3-carboxymuconate semialdehyde => Quinolinate. Quinolinate + H2O <=> 2-Amino-3-carboxymuconate semialdehyde (R04293). Non-enzymatic.
7. Quinolinate => Nicotinate D-ribonucleotide. Nicotinate D-ribonucleotide + Diphosphate + CO2 <=> Quinolinate + 5-Phospho-alpha-D-ribose 1-diphosphate (R03348, EC 2.4.2.19). Catalysed by nicotinate-nucleotide pyrophosphorylase (carboxylating): FVEG_04098.
8. Nicotinate D-ribonucleotide => Deamino-NAD+. ATP + Nicotinate D-ribonucleotide <=> Diphosphate + Deamino-NAD+ (R03005, EC 2.7.7.1, 2.7.7.18). Catalysed by nicotinamide mononucleotide adenylyltransferase: FVEG_04023.
9. Deamino-NAD+ => NAD+. ATP + Deamino-NAD+ + L-Glutamine + H2O <=> AMP + Diphosphate + NAD+ + L-Glutamate (R00257, EC 6.3.5.1). Catalysed by NAD+ synthase (glutamine-hydrolysing): FVEG_07876.

[Reaction sequence 3 (genes listed for only part of it)]
1. 4-Hydroxybenzoate + all-trans-Polyprenyl diphosphate => 4-Hydroxy-3-polyprenylbenzoate. all-trans-Polyprenyl diphosphate + 4-Hydroxybenzoate <=> 4-Hydroxy-3-polyprenylbenzoate + Diphosphate (R05000, EC 2.5.1.39). Catalysed by 4-hydroxybenzoate polyprenyltransferase: FVEG_11393.
2. 4-Hydroxy-3-polyprenylbenzoate => 3,4-Dihydroxy-5-polyprenylbenzoate. 4-Hydroxy-3-polyprenylbenzoate + 2 Reduced [2Fe-2S] ferredoxin + Oxygen + 2 H+ <=> 3,4-Dihydroxy-5-polyprenylbenzoate + 2 Oxidized [2Fe-2S] ferredoxin + H2O (R08770, EC 1.14.15.45). Catalysed by 4-hydroxy-3-polyprenylbenzoate 5-hydroxylase / 2-methoxy-6-polyprenylphenol 4-hydroxylase: FVEG_00830.
3. 3,4-Dihydroxy-5-polyprenylbenzoate => 3-Methoxy-4-hydroxy-5-polyprenylbenzoate. 3,4-Dihydroxy-5-polyprenylbenzoate + S-Adenosyl-L-methionine <=> 3-Methoxy-4-hydroxy-5-polyprenylbenzoate + S-Adenosyl-L-homocysteine (R08771, EC 2.1.1.114). Catalysed by polyprenyldihydroxybenzoate methyltransferase / 3-demethylubiquinol 3-O-methyltransferase: FVEG_02122.
4. 3-Methoxy-4-hydroxy-5-polyprenylbenzoate => 2-Polyprenyl-6-methoxyphenol. 3-Methoxy-4-hydroxy-5-polyprenylbenzoate <=> 2-Polyprenyl-6-methoxyphenol + CO2 (R08772, EC 4.1.1.130). Catalysed by 4-hydroxy-3-methoxy-5-polyprenylbenzoate decarboxylase: FVEG_02460.
5. 2-Polyprenyl-6-methoxyphenol => 2-Methoxy-6-all-trans-polyprenyl-1,4-benzoquinol. 2-Polyprenyl-6-methoxyphenol + 2 Reduced [2Fe-2S] ferredoxin + Oxygen + 2 H+ <=> 2-Methoxy-6-all-trans-polyprenyl-1,4-benzoquinol + 2 Oxidized [2Fe-2S] ferredoxin + H2O (R13426, EC 1.14.15.46). Catalysed by 4-hydroxy-3-polyprenylbenzoate 5-hydroxylase / 2-methoxy-6-polyprenylphenol 4-hydroxylase: FVEG_00830.
6. 2-Methoxy-6-all-trans-polyprenyl-1,4-benzoquinol => 5-Methoxy-2-methyl-3-(all-trans-polyprenyl)benzene-1,4-diol. S-Adenosyl-L-methionine + 2-Methoxy-6-all-trans-polyprenyl-1,4-benzoquinol <=> S-Adenosyl-L-homocysteine + 5-Methoxy-2-methyl-3-(all-trans-polyprenyl)benzene-1,4-diol (R09737, EC 2.1.1.201). Catalysed by 2-methoxy-6-polyprenyl-1,4-benzoquinol methylase: FVEG_03869.
7. 5-Methoxy-2-methyl-3-(all-trans-polyprenyl)benzene-1,4-diol => 2-Polyprenyl-3-methyl-6-methoxy-1,4-benzoquinone. Reaction R13456. No gene is listed for this step.
8. 2-Polyprenyl-3-methyl-6-methoxy-1,4-benzoquinone => 2-Polyprenyl-3-methyl-5-hydroxy-6-methoxy-1,4-benzoquinone. 2-Polyprenyl-3-methyl-6-methoxy-1,4-benzoquinone + NADH + Oxygen <=> 2-Polyprenyl-3-methyl-5-hydroxy-6-methoxy-1,4-benzoquinone + NAD+ + H2O (R13408, EC 1.14.13.253). Catalysed by 3-demethoxyubiquinone 3-hydroxylase (NADH): FVEG_02636.
9. 2-Polyprenyl-3-methyl-5-hydroxy-6-methoxy-1,4-benzoquinone => Ubiquinone. 2-Polyprenyl-3-methyl-5-hydroxy-6-methoxy-1,4-benzoquinone + S-Adenosyl-L-methionine <=> Ubiquinone + S-Adenosyl-L-homocysteine (R08781, EC 2.1.1.64). Catalysed by polyprenyldihydroxybenzoate methyltransferase / 3-demethylubiquinol 3-O-methyltransferase: FVEG_02122.

[Reaction sequence 4 (genes listed for only part of it)]
1. Glycine + NAD+ => ADP-5-ethyl-4-methylthiazole-2-carboxylate. NAD+ + Glycine + [Protein]-L-cysteine <=> ADP-5-ethyl-4-methylthiazole-2-carboxylate + Nicotinamide + [Protein]-dehydroalanine + 3 H2O (R10685, EC 2.4.2.60). Catalysed by cysteine-dependent adenosine diphosphate thiazole synthase: FVEG_09077.
2. ADP-5-ethyl-4-methylthiazole-2-carboxylate => 2-(2-Carboxy-4-methylthiazol-5-yl)ethyl phosphate. Reaction R10711. No gene is listed for this step.
3. New starting compound: Pyridoxal phosphate => 4-Amino-2-methyl-5-(phosphooxymethyl)pyrimidine. Pyridoxal phosphate + L-Histidine <=> 4-Amino-2-methyl-5-(phosphooxymethyl)pyrimidine (R10686). Catalysed by pyrimidine precursor biosynthesis enzyme: FVEG_09760.
4. 4-Amino-2-methyl-5-(phosphooxymethyl)pyrimidine => 4-Amino-5-hydroxymethyl-2-methylpyrimidine diphosphate. ATP + 4-Amino-2-methyl-5-(phosphooxymethyl)pyrimidine <=> ADP + 4-Amino-5-hydroxymethyl-2-methylpyrimidine diphosphate (R04509, EC 2.7.4.7). Catalysed by hydroxymethylpyrimidine/phosphomethylpyrimidine kinase / thiaminase: FVEG_10314.
5. 4-Amino-5-hydroxymethyl-2-methylpyrimidine diphosphate + 2-(2-Carboxy-4-methylthiazol-5-yl)ethyl phosphate => Thiamin monophosphate. 4-Amino-5-hydroxymethyl-2-methylpyrimidine diphosphate + 2-(2-Carboxy-4-methylthiazol-5-yl)ethyl phosphate <=> Thiamin monophosphate + Diphosphate + CO2 (R10712, EC 2.5.1.3). Catalysed by thiamine-phosphate diphosphorylase / hydroxyethylthiazole kinase: FVEG_05316.
6. Thiamin monophosphate => Thiamine. Thiamin monophosphate + H2O <=> Thiamine + Orthophosphate (R02135, EC 3.1.3.1, 3.1.3.100). Catalysed by alkaline phosphatase: FVEG_10338; thiamine phosphate phosphatase / amino-HMP aminohydrolase: FVEG_01243.
7. Thiamine => Thiamin diphosphate. ATP + Thiamine <=> AMP + Thiamin diphosphate (R00619, EC 2.7.6.2). Catalysed by thiamine pyrophosphokinase: FVEG_09060.

[Reaction sequence 5]
1. IMP => N6-(1,2-Dicarboxyethyl)-AMP. GTP + IMP + L-Aspartate <=> GDP + Orthophosphate + N6-(1,2-Dicarboxyethyl)-AMP (R01135, EC 6.3.4.4). Catalysed by adenylosuccinate synthase: FVEG_04286, FVEG_05923.
2. N6-(1,2-Dicarboxyethyl)-AMP => AMP. N6-(1,2-Dicarboxyethyl)-AMP <=> Fumarate + AMP (R01083, EC 4.3.2.2). Catalysed by adenylosuccinate lyase: FVEG_03702, FVEG_13758.
3. AMP => ADP. ATP + AMP <=> 2 ADP (R00127, EC 2.7.4.3). Catalysed by adenylate kinase: FVEG_11398; adenylate kinase: FVEG_07788. Alternatively: Nucleoside triphosphate + AMP <=> NDP + ADP (R00333, EC 2.7.4.10). Catalysed by nucleoside-triphosphate--adenylate kinase: FVEG_03641.
4. ADP => ATP. ATP + NDP <=> ADP + Nucleoside triphosphate (R00331, EC 2.7.4.6). Catalysed by nucleoside-diphosphate kinase: FVEG_04599.

[Reaction sequence 6]
1. UMP <=> UDP. ATP + UMP <=> ADP + UDP (R00158, EC 2.7.4.14). Catalysed by UMP-CMP kinase: FVEG_08042.
2. UDP <=> UTP. ATP + UDP <=> ADP + UTP (R00156, EC 2.7.4.6). Catalysed by nucleoside-diphosphate kinase: FVEG_04599.
3. UTP => CTP. ATP + UTP + Ammonia <=> ADP + Orthophosphate + CTP (R00571, EC 6.3.4.2). Catalysed by CTP synthase: FVEG_12072. Alternatively: ATP + UTP + L-Glutamine + H2O <=> ADP + Orthophosphate + CTP + L-Glutamate (R00573, EC 6.3.4.2). Catalysed by CTP synthase: FVEG_12072.
4. CTP <=> CDP. ATP + CDP <=> ADP + CTP (R00570, EC 2.7.4.6). Catalysed by nucleoside-diphosphate kinase: FVEG_04599.

[Reaction sequence 7]
1. Pimeloyl-[acyl-carrier protein] => 8-Amino-7-oxononanoate. Pimeloyl-[acyl-carrier protein] + L-Alanine <=> 8-Amino-7-oxononanoate + Acyl-carrier protein + CO2 (R10124, EC 2.3.1.47). Catalysed by 8-amino-7-oxononanoate synthase: FVEG_03414, FVEG_06575.
2. New starting compound: Pimeloyl-CoA => 8-Amino-7-oxononanoate. Pimeloyl-CoA + L-Alanine <=> 8-Amino-7-oxononanoate + CoA + CO2 (R03210, EC 2.3.1.47). Catalysed by 8-amino-7-oxononanoate synthase: FVEG_03414, FVEG_06575.
3. 8-Amino-7-oxononanoate => 7,8-Diaminononanoate. S-Adenosyl-L-methionine + 8-Amino-7-oxononanoate <=> S-Adenosyl-4-methylthio-2-oxobutanoate + 7,8-Diaminononanoate (R03231, EC 2.6.1.62). Catalysed by bifunctional dethiobiotin synthetase / spermidine---8-amino-7-oxononanoate transaminase: FVEG_15894.
4. 7,8-Diaminononanoate => Dethiobiotin. ATP + 7,8-Diaminononanoate + CO2 <=> ADP + Orthophosphate + Dethiobiotin (R03182, EC 6.3.3.3). Catalysed by bifunctional dethiobiotin synthetase / spermidine---8-amino-7-oxononanoate transaminase: FVEG_15894.
5. Dethiobiotin => Biotin. Dethiobiotin + Sulfur donor + 2 S-Adenosyl-L-methionine + 2 e- + 2 H+ <=> Biotin + 2 L-Methionine + 2 5'-Deoxyadenosine (R01078, EC 2.8.1.6). Catalysed by biotin synthase: FVEG_00334.

[Reaction sequence 8]
1. 3-Methyl-2-oxobutanoic acid => 2-Dehydropantoate. 5,10-Methylenetetrahydrofolate + 3-Methyl-2-oxobutanoic acid + H2O <=> Tetrahydrofolate + 2-Dehydropantoate (R01226, EC 2.1.2.11). Catalysed by 3-methyl-2-oxobutanoate hydroxymethyltransferase: FVEG_03800.
2. 2-Dehydropantoate => (R)-Pantoate. (R)-Pantoate + NADP+ <=> 2-Dehydropantoate + NADPH + H+ (R02472, EC 1.1.1.169). Catalysed by 2-dehydropantoate 2-reductase: FVEG_02297, FVEG_09214.
3. New starting compound: Spermine => 3-Aminopropanal. Spermine + Oxygen + H2O <=> Spermidine + 3-Aminopropanal + Hydrogen peroxide (R09076, EC 1.5.3.17). Catalysed by polyamine oxidase: FVEG_09930.
4. 3-Aminopropanal => beta-Alanine. 3-Aminopropanal + NAD+ + H2O <=> beta-Alanine + NADH + H+ (R00904, EC 1.2.1.3). Catalysed by aldehyde dehydrogenase (NAD+): FVEG_00151, FVEG_00585, FVEG_00853, FVEG_01702, FVEG_04346, FVEG_04396, FVEG_06508, FVEG_07427, FVEG_09411, FVEG_10377, FVEG_11973, FVEG_13243.
5. (R)-Pantoate + beta-Alanine => Pantothenate. ATP + (R)-Pantoate + beta-Alanine <=> AMP + Diphosphate + Pantothenate (R02473, EC 6.3.2.1). Catalysed by pantoate--beta-alanine ligase: FVEG_10375.

[Reaction sequence 9]
1. Tetrahydrofolate => 5,10-Methylenetetrahydrofolate. 5,10-Methylenetetrahydrofolate + Glycine + H2O <=> Tetrahydrofolate + L-Serine (R00945, EC 2.1.2.1). Catalysed by glycine hydroxymethyltransferase: FVEG_02339, FVEG_02585, FVEG_04963.
2. 5,10-Methylenetetrahydrofolate <=> 5,10-Methenyltetrahydrofolate. 5,10-Methylenetetrahydrofolate + NADP+ <=> 5,10-Methenyltetrahydrofolate + NADPH (R01220, EC 1.5.1.5). Catalysed by methylenetetrahydrofolate dehydrogenase (NADP+) / methenyltetrahydrofolate cyclohydrolase / formyltetrahydrofolate synthetase: FVEG_02948.
3. 5,10-Methenyltetrahydrofolate <=> 10-Formyltetrahydrofolate. 5,10-Methenyltetrahydrofolate + H2O <=> 10-Formyltetrahydrofolate + H+ (R01655, EC 3.5.4.9). Catalysed by methylenetetrahydrofolate dehydrogenase (NADP+) / methenyltetrahydrofolate cyclohydrolase / formyltetrahydrofolate synthetase: FVEG_02948.
4. 10-Formyltetrahydrofolate => Tetrahydrofolate. Tetrahydrofolate + Formate + ATP <=> ADP + Orthophosphate + 10-Formyltetrahydrofolate (R00943, EC 6.3.4.3). Catalysed by methylenetetrahydrofolate dehydrogenase (NADP+) / methenyltetrahydrofolate cyclohydrolase / formyltetrahydrofolate synthetase: FVEG_02948.

[Reaction sequence 10]
1. L-Glutamate => gamma-L-Glutamyl-L-cysteine. ATP + L-Glutamate + L-Cysteine <=> ADP + Orthophosphate + gamma-L-Glutamyl-L-cysteine (R00894, EC 6.3.2.2). Catalysed by glutamate---cysteine ligase catalytic subunit: FVEG_02789; glutamate---cysteine ligase regulatory subunit: FVEG_02759.
2. gamma-L-Glutamyl-L-cysteine => Glutathione. ATP + gamma-L-Glutamyl-L-cysteine + Glycine <=> ADP + Orthophosphate + Glutathione (R00497, EC 6.3.2.3). Catalysed by glutathione synthase: FVEG_05312.

[Reaction sequence 11]
1. Octanoyl-[acp] => [Glycine cleavage system H]-N6-octanoyl-L-lysine. Octanoyl-[acp] + Glycine cleavage system H <=> [Glycine cleavage system H]-N6-octanoyl-L-lysine + Acyl-carrier protein (R12428, EC 2.3.1.181). Catalysed by lipoyl(octanoyl) transferase 2: FVEG_01968.
2. [Glycine cleavage system H]-N6-octanoyl-L-lysine => Dihydrolipoylprotein. [Glycine cleavage system H]-N6-octanoyl-L-lysine + [Fe-S] cluster scaffold protein carrying a [4Fe-4S]2+ cluster + 2 S-Adenosyl-L-methionine + 2 Reduced [2Fe-2S] ferredoxin + 8 H+ <=> Dihydrolipoylprotein + [Fe-S] cluster scaffold protein + 2 Hydrogen sulfide + 4 Fe2+ + 2 L-Methionine + 2 5'-Deoxyadenosine + 2 Oxidized [2Fe-2S] ferredoxin (R12424, EC 2.8.1.8). Catalysed by lipoyl synthase: FVEG_03996.

[Reaction sequence 12 (genes listed for only part of it)]
1. L-Glutamate => L-Glutamyl-tRNA(Glu). tRNA(Glu) + L-Glutamate + ATP <=> L-Glutamyl-tRNA(Glu) + Diphosphate + AMP (R05578, EC 6.1.1.17). Catalysed by glutamyl-tRNA synthetase: FVEG_10308, FVEG_11066.
2. L-Glutamyl-tRNA(Glu) => (S)-4-Amino-5-oxopentanoate. Reaction R04109. No gene is listed for this step.
3. (S)-4-Amino-5-oxopentanoate => 5-Aminolevulinate. 5-Aminolevulinate <=> (S)-4-Amino-5-oxopentanoate (R02272, EC 5.4.3.8). Catalysed by glutamate-1-semialdehyde 2,1-aminomutase: FVEG_01314.
4. 5-Aminolevulinate => Porphobilinogen. Reaction R00036 (FVEG_02693), as in step 2 of reaction sequence 1.
5. Porphobilinogen => Hydroxymethylbilane. Reaction R00084 (FVEG_06632), as in step 3 of reaction sequence 1.
6. Hydroxymethylbilane => Uroporphyrinogen III. Reaction R03165 (FVEG_05065), as in step 4 of reaction sequence 1.
7. Uroporphyrinogen III => Coproporphyrinogen III. Reaction R03197 (FVEG_01496), as in step 5 of reaction sequence 1.
8. Coproporphyrinogen III => Protoporphyrinogen IX. Reaction R03220 (FVEG_11400), as in step 6 of reaction sequence 1.
9. Protoporphyrinogen IX => Protoporphyrin. Reaction R03222 (FVEG_01412), as in step 7 of reaction sequence 1.
10. Protoporphyrin => Heme. Reaction R00310 (FVEG_04234), as in step 8 of reaction sequence 1.

[Reaction sequence 13 (genes listed for only part of it)]
1. GTP => 2,5-Diamino-6-(5-phospho-D-ribosylamino)pyrimidin-4(3H)-one. GTP + 4 H2O <=> Formate + 2,5-Diamino-6-(5-phospho-D-ribosylamino)pyrimidin-4(3H)-one + 2 Orthophosphate (R00425, EC 3.5.4.25). Catalysed by GTP cyclohydrolase II: FVEG_11172.
2. 2,5-Diamino-6-(5-phospho-D-ribosylamino)pyrimidin-4(3H)-one => 2,5-Diamino-6-(5-phospho-D-ribitylamino)pyrimidin-4(3H)-one. 2,5-Diamino-6-(5-phospho-D-ribosylamino)pyrimidin-4(3H)-one + NADH + H+ <=> 2,5-Diamino-6-(5-phospho-D-ribitylamino)pyrimidin-4(3H)-one + NAD+ (R09375, EC 1.1.1.302). Catalysed by 2,5-diamino-6-(ribosylamino)-4(3H)-pyrimidinone 5'-phosphate reductase: FVEG_06098. Alternatively: 2,5-Diamino-6-(5-phospho-D-ribosylamino)pyrimidin-4(3H)-one + NADPH + H+ <=> 2,5-Diamino-6-(5-phospho-D-ribitylamino)pyrimidin-4(3H)-one + NADP+ (R09376, EC 1.1.1.302). Catalysed by 2,5-diamino-6-(ribosylamino)-4(3H)-pyrimidinone 5'-phosphate reductase: FVEG_06098.
3. 2,5-Diamino-6-(5-phospho-D-ribitylamino)pyrimidin-4(3H)-one => 5-Amino-6-(5'-phospho-D-ribitylamino)uracil. Reaction R09377. No gene is listed for this step.
4. 5-Amino-6-(5'-phospho-D-ribitylamino)uracil => 5-Amino-6-(1-D-ribitylamino)uracil. Reaction R07280. No gene is listed for this step.
5. New starting compound: D-Ribulose 5-phosphate => L-3,4-Dihydroxybutan-2-one 4-phosphate. D-Ribulose 5-phosphate <=> L-3,4-Dihydroxybutan-2-one 4-phosphate + Formate (R07281, EC 4.1.99.12). Catalysed by 3,4-dihydroxy 2-butanone 4-phosphate synthase: FVEG_02121.
6. 5-Amino-6-(1-D-ribitylamino)uracil + L-3,4-Dihydroxybutan-2-one 4-phosphate => 6,7-Dimethyl-8-(D-ribityl)lumazine. 5-Amino-6-(1-D-ribitylamino)uracil + L-3,4-Dihydroxybutan-2-one 4-phosphate <=> 6,7-Dimethyl-8-(D-ribityl)lumazine + 2 H2O + Orthophosphate (R04457, EC 2.5.1.78). Catalysed by 6,7-dimethyl-8-ribityllumazine synthase: FVEG_01289.
7. 6,7-Dimethyl-8-(D-ribityl)lumazine => Riboflavin. 2 6,7-Dimethyl-8-(D-ribityl)lumazine <=> Riboflavin + 5-Amino-6-(1-D-ribitylamino)uracil (R00066, EC 2.5.1.9). Catalysed by riboflavin synthase: FVEG_01258.
8. Riboflavin => FMN. ATP + Riboflavin <=> ADP + FMN (R00549, EC 2.7.1.26). Catalysed by riboflavin kinase: FVEG_02041.
9. FMN => FAD. ATP + FMN <=> Diphosphate + FAD (R00161, EC 2.7.7.2). Catalysed by FAD synthetase: FVEG_03138.

[Reaction sequence 14]
1. L-Glutamine => Carbamoyl phosphate. 2 ATP + L-Glutamine + HCO3- + H2O <=> 2 ADP + Orthophosphate + L-Glutamate + Carbamoyl phosphate (R00575, EC 6.3.5.5). Catalysed by carbamoyl-phosphate synthase large subunit: FVEG_01344; carbamoyl-phosphate synthase small subunit: FVEG_04103; carbamoyl-phosphate synthase / aspartate carbamoyltransferase: FVEG_04203.
2. Carbamoyl phosphate => N-Carbamoyl-L-aspartate. Carbamoyl phosphate + L-Aspartate <=> Orthophosphate + N-Carbamoyl-L-aspartate (R01397, EC 2.1.3.2). Catalysed by carbamoyl-phosphate synthase / aspartate carbamoyltransferase: FVEG_04203.
3. N-Carbamoyl-L-aspartate => (S)-Dihydroorotate. (S)-Dihydroorotate + H2O <=> N-Carbamoyl-L-aspartate (R01993, EC 3.5.2.3). Catalysed by dihydroorotase: FVEG_04131.

The pathway described above: Biosynthesis of cofactors - Fusarium verticillioides
KEGG pathway fvr01240
Class: Pathway map
